# Fatty acid biosynthesis - Bifidobacterium breve 689b
KEGG pathway bbrv00061
Organism: Bifidobacterium breve 689b (Prokaryotes > Bacteria > Actinomycetota > Bifidobacterium)
Projected from a reference pathway through KEGG orthologs, so not all of it need apply to this organism.
Class: Metabolism > Lipid metabolism

## Fatty acid biosynthesis, elongation (module M00083, complete in this genome)
1) Acetyl-[acyl-carrier protein] + Malonyl-[acyl-carrier protein] => Acetoacetyl-[acp]. Acetyl-[acyl-carrier protein] + Malonyl-[acyl-carrier protein] <=> Acetoacetyl-[acp] + CO2 + Acyl-carrier protein (R04355, EC 2.3.1.-). Catalysed by fatty acid synthase, bacteria type: B689b_1747.
2) Acetoacetyl-[acp] <=> (3R)-3-Hydroxybutanoyl-[acyl-carrier protein]. (3R)-3-Hydroxybutanoyl-[acyl-carrier protein] + NADP+ <=> Acetoacetyl-[acp] + NADPH + H+ (R04533, EC 1.1.1.100, 2.3.1.-). Catalysed by 3-oxoacyl-[acyl-carrier protein] reductase: B689b_0118; fatty acid synthase, bacteria type: B689b_1747.
3) (3R)-3-Hydroxybutanoyl-[acyl-carrier protein] <=> But-2-enoyl-[acyl-carrier protein]. (3R)-3-Hydroxybutanoyl-[acyl-carrier protein] <=> But-2-enoyl-[acyl-carrier protein] + H2O (R04428, EC 2.3.1.-). Catalysed by fatty acid synthase, bacteria type: B689b_1747.
4) But-2-enoyl-[acyl-carrier protein] <=> Butyryl-[acp]. Butyryl-[acp] + NAD+ <=> But-2-enoyl-[acyl-carrier protein] + NADH + H+ (R04429, EC 2.3.1.-). Catalysed by fatty acid synthase, bacteria type: B689b_1747.
5) Butyryl-[acp] + Malonyl-[acyl-carrier protein] => 3-Oxohexanoyl-[acp]. Butyryl-[acp] + Malonyl-[acyl-carrier protein] <=> 3-Oxohexanoyl-[acp] + CO2 + Acyl-carrier protein (R04952, EC 2.3.1.-). Catalysed by fatty acid synthase, bacteria type: B689b_1747.
6) 3-Oxohexanoyl-[acp] <=> (3R)-3-Hydroxyhexanoyl-[acyl-carrier protein]. (3R)-3-Hydroxyhexanoyl-[acyl-carrier protein] + NADP+ <=> 3-Oxohexanoyl-[acp] + NADPH + H+ (R04953, EC 1.1.1.100, 2.3.1.-). Catalysed by 3-oxoacyl-[acyl-carrier protein] reductase: B689b_0118; fatty acid synthase, bacteria type: B689b_1747.
7) (3R)-3-Hydroxyhexanoyl-[acyl-carrier protein] <=> trans-Hex-2-enoyl-[acp]. (3R)-3-Hydroxyhexanoyl-[acyl-carrier protein] <=> trans-Hex-2-enoyl-[acp] + H2O (R04954, EC 2.3.1.-). Catalysed by fatty acid synthase, bacteria type: B689b_1747.
8) trans-Hex-2-enoyl-[acp] <=> Hexanoyl-[acp]. Hexanoyl-[acp] + NAD+ <=> trans-Hex-2-enoyl-[acp] + NADH + H+ (R04955, EC 2.3.1.-). Catalysed by fatty acid synthase, bacteria type: B689b_1747.
9) Hexanoyl-[acp] + Malonyl-[acyl-carrier protein] => 3-Oxooctanoyl-[acp]. Hexanoyl-[acp] + Malonyl-[acyl-carrier protein] <=> 3-Oxooctanoyl-[acp] + CO2 + Acyl-carrier protein (R04957, EC 2.3.1.-). Catalysed by fatty acid synthase, bacteria type: B689b_1747.
10) 3-Oxooctanoyl-[acp] <=> (3R)-3-Hydroxyoctanoyl-[acyl-carrier protein]. (3R)-3-Hydroxyoctanoyl-[acyl-carrier protein] + NADP+ <=> 3-Oxooctanoyl-[acp] + NADPH + H+ (R04536, EC 1.1.1.100, 2.3.1.-). Catalysed by 3-oxoacyl-[acyl-carrier protein] reductase: B689b_0118; fatty acid synthase, bacteria type: B689b_1747.
11) (3R)-3-Hydroxyoctanoyl-[acyl-carrier protein] <=> trans-Oct-2-enoyl-[acp]. (3R)-3-Hydroxyoctanoyl-[acyl-carrier protein] <=> trans-Oct-2-enoyl-[acp] + H2O (R04537, EC 2.3.1.-). Catalysed by fatty acid synthase, bacteria type: B689b_1747.
12) trans-Oct-2-enoyl-[acp] <=> Octanoyl-[acp]. Octanoyl-[acp] + NAD+ <=> trans-Oct-2-enoyl-[acp] + NADH + H+ (R04958, EC 2.3.1.-). Catalysed by fatty acid synthase, bacteria type: B689b_1747.
13) Octanoyl-[acp] + Malonyl-[acyl-carrier protein] => 3-Oxodecanoyl-[acp]. Octanoyl-[acp] + Malonyl-[acyl-carrier protein] <=> 3-Oxodecanoyl-[acp] + CO2 + Acyl-carrier protein (R04960, EC 2.3.1.-). Catalysed by fatty acid synthase, bacteria type: B689b_1747.
14) 3-Oxodecanoyl-[acp] <=> (3R)-3-Hydroxydecanoyl-[acyl-carrier protein]. (3R)-3-Hydroxydecanoyl-[acyl-carrier protein] + NADP+ <=> 3-Oxodecanoyl-[acp] + NADPH (R04534, EC 1.1.1.100, 2.3.1.-). Catalysed by 3-oxoacyl-[acyl-carrier protein] reductase: B689b_0118; fatty acid synthase, bacteria type: B689b_1747.
15) (3R)-3-Hydroxydecanoyl-[acyl-carrier protein] <=> trans-Dec-2-enoyl-[acp]. (3R)-3-Hydroxydecanoyl-[acyl-carrier protein] <=> trans-Dec-2-enoyl-[acp] + H2O (R04535, EC 2.3.1.-). Catalysed by fatty acid synthase, bacteria type: B689b_1747.
16) trans-Dec-2-enoyl-[acp] <=> Decanoyl-[acp]. Decanoyl-[acp] + NAD+ <=> trans-Dec-2-enoyl-[acp] + NADH + H+ (R04961, EC 2.3.1.-). Catalysed by fatty acid synthase, bacteria type: B689b_1747.
17) Decanoyl-[acp] + Malonyl-[acyl-carrier protein] => 3-Oxododecanoyl-[acp]. Decanoyl-[acp] + Malonyl-[acyl-carrier protein] <=> 3-Oxododecanoyl-[acp] + CO2 + Acyl-carrier protein (R04963, EC 2.3.1.-). Catalysed by fatty acid synthase, bacteria type: B689b_1747.
18) 3-Oxododecanoyl-[acp] <=> (3R)-3-Hydroxydodecanoyl-[acyl-carrier protein]. (3R)-3-Hydroxydodecanoyl-[acyl-carrier protein] + NADP+ <=> 3-Oxododecanoyl-[acp] + NADPH + H+ (R04964, EC 1.1.1.100, 2.3.1.-). Catalysed by 3-oxoacyl-[acyl-carrier protein] reductase: B689b_0118; fatty acid synthase, bacteria type: B689b_1747.
19) (3R)-3-Hydroxydodecanoyl-[acyl-carrier protein] <=> trans-Dodec-2-enoyl-[acp]. (3R)-3-Hydroxydodecanoyl-[acyl-carrier protein] <=> trans-Dodec-2-enoyl-[acp] + H2O (R04965, EC 2.3.1.-). Catalysed by fatty acid synthase, bacteria type: B689b_1747.
20) trans-Dodec-2-enoyl-[acp] <=> Dodecanoyl-[acyl-carrier protein]. Dodecanoyl-[acyl-carrier protein] + NAD+ <=> trans-Dodec-2-enoyl-[acp] + NADH + H+ (R04724, EC 2.3.1.-). Catalysed by fatty acid synthase, bacteria type: B689b_1747.
21) Dodecanoyl-[acyl-carrier protein] + Malonyl-[acyl-carrier protein] => 3-Oxotetradecanoyl-[acp]. Dodecanoyl-[acyl-carrier protein] + Malonyl-[acyl-carrier protein] <=> 3-Oxotetradecanoyl-[acp] + CO2 + Acyl-carrier protein (R04726, EC 2.3.1.-). Catalysed by fatty acid synthase, bacteria type: B689b_1747.
22) 3-Oxotetradecanoyl-[acp] <=> (3R)-3-Hydroxytetradecanoyl-[acyl-carrier protein]. (3R)-3-Hydroxytetradecanoyl-[acyl-carrier protein] + NADP+ <=> 3-Oxotetradecanoyl-[acp] + NADPH + H+ (R04566, EC 1.1.1.100, 2.3.1.-). Catalysed by 3-oxoacyl-[acyl-carrier protein] reductase: B689b_0118; fatty acid synthase, bacteria type: B689b_1747.
23) (3R)-3-Hydroxytetradecanoyl-[acyl-carrier protein] <=> trans-Tetradec-2-enoyl-[acp]. (3R)-3-Hydroxytetradecanoyl-[acyl-carrier protein] <=> trans-Tetradec-2-enoyl-[acp] + H2O (R04568, EC 2.3.1.-). Catalysed by fatty acid synthase, bacteria type: B689b_1747.
24) trans-Tetradec-2-enoyl-[acp] <=> Tetradecanoyl-[acp]. Tetradecanoyl-[acp] + NAD+ <=> trans-Tetradec-2-enoyl-[acp] + NADH + H+ (R04966, EC 2.3.1.-). Catalysed by fatty acid synthase, bacteria type: B689b_1747.
25) Tetradecanoyl-[acp] + Malonyl-[acyl-carrier protein] => 3-Oxohexadecanoyl-[acp]. Tetradecanoyl-[acp] + Malonyl-[acyl-carrier protein] <=> 3-Oxohexadecanoyl-[acp] + CO2 + Acyl-carrier protein (R04968, EC 2.3.1.-). Catalysed by fatty acid synthase, bacteria type: B689b_1747.
26) 3-Oxohexadecanoyl-[acp] <=> (3R)-3-Hydroxypalmitoyl-[acyl-carrier protein]. (3R)-3-Hydroxypalmitoyl-[acyl-carrier protein] + NADP+ <=> 3-Oxohexadecanoyl-[acp] + NADPH + H+ (R04543, EC 1.1.1.100, 2.3.1.-). Catalysed by 3-oxoacyl-[acyl-carrier protein] reductase: B689b_0118; fatty acid synthase, bacteria type: B689b_1747.
27) (3R)-3-Hydroxypalmitoyl-[acyl-carrier protein] <=> trans-Hexadec-2-enoyl-[acp]. (3R)-3-Hydroxypalmitoyl-[acyl-carrier protein] <=> trans-Hexadec-2-enoyl-[acp] + H2O (R04544, EC 2.3.1.-). Catalysed by fatty acid synthase, bacteria type: B689b_1747.
28) trans-Hexadec-2-enoyl-[acp] <=> Hexadecanoyl-[acp]. Hexadecanoyl-[acp] + NAD+ <=> trans-Hexadec-2-enoyl-[acp] + NADH + H+ (R04969, EC 2.3.1.-). Catalysed by fatty acid synthase, bacteria type: B689b_1747.

## Fatty acid biosynthesis, initiation (module M00082, partly present)
1) Acetyl-CoA <=> Malonyl-CoA. ATP + Acetyl-CoA + HCO3- <=> ADP + Orthophosphate + Malonyl-CoA (R00742, EC 6.4.1.2). Catalysed by acetyl-CoA/propionyl-CoA/long-chain acyl-CoA carboxylase, biotin carboxylase, biotin carboxyl carrier protein: B689b_1749.
2) Malonyl-CoA => Malonyl-[acyl-carrier protein]. Malonyl-CoA + Acyl-carrier protein <=> CoA + Malonyl-[acyl-carrier protein] (R01626, EC 2.3.1.-). Catalysed by fatty acid synthase, bacteria type: B689b_1747.
3) From the substrate of step 1: Acetyl-CoA => Acetyl-[acyl-carrier protein]. Acetyl-CoA + Acyl-carrier protein <=> CoA + Acetyl-[acyl-carrier protein] (R01624, EC 2.3.1.-). Catalysed by fatty acid synthase, bacteria type: B689b_1747.
4) Acetyl-[acyl-carrier protein] + Malonyl-[acyl-carrier protein] => Acetoacetyl-[acp]. Reaction R04355 (B689b_1747), as in step 1 of module M00083.

## Further reactions
Hexadecanoic acid => Palmitoyl-CoA. ATP + Hexadecanoic acid + CoA <=> AMP + Palmitoyl-CoA + Diphosphate (R01280, EC 6.2.1.3). Catalysed by long-chain-fatty-acid---CoA ligase: B689b_0409, B689b_0932, B689b_1119, B689b_1481.
3-Oxoacyl-[acyl-carrier protein] <=> (3R)-3-Hydroxyacyl-[acyl-carrier protein]. (3R)-3-Hydroxyacyl-[acyl-carrier protein] + NADP+ <=> 3-Oxoacyl-[acyl-carrier protein] + NADPH + H+ (R02767, EC 1.1.1.100). Catalysed by 3-oxoacyl-[acyl-carrier protein] reductase: B689b_0118.
Hexadecanoyl-[acp] + Malonyl-[acyl-carrier protein] => 3-Oxostearoyl-[acp]. Hexadecanoyl-[acp] + Malonyl-[acyl-carrier protein] <=> 3-Oxostearoyl-[acp] + Acyl-carrier protein + CO2 (R07762, EC 2.3.1.-). Catalysed by fatty acid synthase, bacteria type: B689b_1747.
3-Oxostearoyl-[acp] <=> (3R)-3-Hydroxyoctadecanoyl-[acyl-carrier protein]. 3-Oxostearoyl-[acp] + NADPH + H+ <=> (3R)-3-Hydroxyoctadecanoyl-[acyl-carrier protein] + NADP+ (R07763, EC 1.1.1.100, 2.3.1.-). Catalysed by 3-oxoacyl-[acyl-carrier protein] reductase: B689b_0118; fatty acid synthase, bacteria type: B689b_1747.
(3R)-3-Hydroxyoctadecanoyl-[acyl-carrier protein] <=> (2E)-Octadecenoyl-[acp]. (3R)-3-Hydroxyoctadecanoyl-[acyl-carrier protein] <=> (2E)-Octadecenoyl-[acp] + H2O (R07764, EC 2.3.1.-). Catalysed by fatty acid synthase, bacteria type: B689b_1747.
(2E)-Octadecenoyl-[acp] <=> Octadecanoyl-[acyl-carrier protein]. (2E)-Octadecenoyl-[acp] + NADH + H+ <=> Octadecanoyl-[acyl-carrier protein] + NAD+ (R07765, EC 2.3.1.-). Catalysed by fatty acid synthase, bacteria type: B689b_1747.
Hexadecanoyl-[acp] => Palmitoyl-CoA. Hexadecanoyl-[acp] + CoA <=> Palmitoyl-CoA + Acyl-carrier protein (R10700, EC 2.3.1.-). Catalysed by fatty acid synthase, bacteria type: B689b_1747.
Long-chain fatty acid => Long-chain acyl-CoA. ATP + Long-chain fatty acid + CoA <=> AMP + Diphosphate + Long-chain acyl-CoA (R00390, EC 6.2.1.3). Catalysed by long-chain-fatty-acid---CoA ligase: B689b_0409, B689b_0932, B689b_1119, B689b_1481.
Malonyl-CoA + Acetyl-CoA => Long-chain acyl-CoA. Acetyl-CoA + n Malonyl-CoA + n NADPH + n NADH + 2n H+ <=> Long-chain acyl-CoA + n CoA + n CO2 + n NADP+ + n NAD+ + n H2O (R12328, EC 2.3.1.-). Catalysed by fatty acid synthase, bacteria type: B689b_1747.

## Modules complete in this genome
beta-Oxidation, acyl-CoA synthesis (M00086)
Fatty acid biosynthesis, elongation (M00083)
